One subsystem of 450.90 (emmamglass/PATHGENN), a genome-scale metabolic model of Legionella longbeachae: 11 reactions and 23 genes.
The model file names no subsystems; reactions are grouped by the subsystem or pathway that their identifiers have in BiGG, VMH, KEGG or MetaCyc, so a group may be only a fragment of its pathway.
The model names genes by KEGG entries, such as lcj:NCTC11976_00946. These are probably homologs, not this organism's own genes.

reaction | equation | compartment | EC | gene rule | PMID
S-adenosylmethioninamine:cadaverine 3-aminopropyltransferase | Cadaverine + S-Adenosylmethioninamine ⇌ Aminopropylcadaverine + H+ + 5-Methylthioadenosine | cytosol | 2.5.1.16 | lcj:NCTC11976_00946 or lha:LHA_1447 | -
Isocitrate Dehydrogenase (Nadp+) | NADP + Isocitrate → NADPH + CO2 + 2-Oxoglutarate | cytosol | 1.1.1.42 | llo:LLO_2043 | -
(5-Glutamyl)-peptide:amino-acid 5-glutamyltransferase | R-S-Glutathione + H2O ⇌ R-S-Cysteinylglycine + L-Glutamate | cytosol | 2.3.2.2 | llo:LLO_0410 | -
Gamma-Glutamylcysteine Synthetase | L-Cysteine + ATP + L-Glutamate → gamma-Glutamylcysteine + ADP + Phosphate + H+ | cytosol | 6.3.2.2 | llo:LLO_1875 or llo:LLO_2171 or mbas:ALGA_4225 or llo:LLO_3201 or llo:LLO_3209 or llo:LLO_1050 or cbv:U729_2478 or llo:LLO_0336 | -
Glutathione Synthase | ATP + Glycine + gamma-Glutamylcysteine → ADP + Phosphate + GSH + H+ | cytosol | 6.3.2.3 | llo:LLO_1051 | -
Glutathione Reductase (Nadph) | Oxidized glutathione + NADPH + H+ ⇌ NADP + 2 GSH | cytosol | 1.6.4.2, 1.8.1.7 | llm:llmg_2331 or llo:LLO_2625 or mzh:Mzhil_1631 | -
GLUTATHIONE PEROXIDASE 6 | H2O2 + 2 GSH → 2 H2O + Oxidized glutathione | cytosol | 1.11.1.9 | llo:LLO_0440 | -
Glutathione:L-Amino-Acid 5-Glutamyltransferase | L-Amino acid + GSH ⇌ (5-L-Glutamyl)-L-amino acid + Cys-Gly | cytosol | 2.3.2.2 | llo:LLO_0410 | -
L-cysteinylglycine dipeptidase | Cys-Gly + H2O ⇌ Glycine + L-Cysteine | cytosol | 3.4.11.1, 3.4.11.2, 3.4.11.23 | llo:LLO_0259 or llo:LLO_2639 or tid:Thein_1728 or llo:LLO_1598 or llo:LLO_2635 or nur:ATY38_14835 | -
Cytosol Aminopeptidase | R-S-Cysteinylglycine + H2O ⇌ R-S-Alanine + Glycine | cytosol | 3.4.11.1, 3.4.11.2, 3.4.11.23 | llo:LLO_0259 or llo:LLO_2639 or tid:Thein_1728 or llo:LLO_1598 or llo:LLO_2635 or nur:ATY38_14835 | -
Glutathione Gamma-Glutamylaminopeptidase | H2O + GSH ⇌ L-Glutamate + Cys-Gly | cytosol | 2.3.2.2, 3.4.19.13 | llo:LLO_0410 | -

Subsystem: Glutathione metabolism